A KEGG organism pathway
Organism: Yersinia pseudotuberculosis PA3606 (Prokaryotes > Bacteria > Enterobacteria > Yersinia)
Derived from the reference map by orthology, which does not show that the pathway is active here.

Reaction sequence 1
1. Pyruvate => (S)-2-Acetolactate. (S)-2-Acetolactate + CO2 <=> 2 Pyruvate (R00226, EC 2.2.1.6). Catalysed by acetolactate synthase I/II/III large subunit: ilvB (BZ19_1575), ilvB (BZ19_27), ilvB (BZ19_3602); acetolactate synthase I/III small subunit: ilvN (BZ19_1576), ilvN (BZ19_28); acetolactate synthase II small subunit: BZ19_3603.
2. (S)-2-Acetolactate <=> 3-Hydroxy-3-methyl-2-oxobutanoic acid (R05071, EC 1.1.1.86). Catalysed by ketol-acid reductoisomerase: ilvC (BZ19_3611).
3. 3-Hydroxy-3-methyl-2-oxobutanoic acid <=> (R)-2,3-Dihydroxy-3-methylbutanoate. (R)-2,3-Dihydroxy-3-methylbutanoate + NADP+ <=> 3-Hydroxy-3-methyl-2-oxobutanoic acid + NADPH + H+ (R04440, EC 1.1.1.86). Catalysed by ketol-acid reductoisomerase: ilvC.
Alternative to steps 2-3: (S)-2-Acetolactate => (R)-2,3-Dihydroxy-3-methylbutanoate. (R)-2,3-Dihydroxy-3-methylbutanoate + NADP+ <=> (S)-2-Acetolactate + NADPH + H+ (R04439, EC 1.1.1.86). Catalysed by ketol-acid reductoisomerase: ilvC.
4. (R)-2,3-Dihydroxy-3-methylbutanoate => 3-Methyl-2-oxobutanoic acid. (R)-2,3-Dihydroxy-3-methylbutanoate <=> 3-Methyl-2-oxobutanoic acid + H2O (R04441, EC 4.2.1.9). Catalysed by dihydroxy-acid dehydratase: ilvD (BZ19_3605).
5. 3-Methyl-2-oxobutanoic acid => L-Valine. L-Valine + 2-Oxoglutarate <=> 3-Methyl-2-oxobutanoic acid + L-Glutamate (R01214, EC 2.6.1.42). Catalysed by branched-chain amino acid aminotransferase: ilvE (BZ19_3604).
6. New starting compound: 2-Oxobutanoate => (S)-2-Aceto-2-hydroxybutanoate. Pyruvate + 2-Oxobutanoate <=> (S)-2-Aceto-2-hydroxybutanoate + CO2 (R08648, EC 2.2.1.6). Catalysed by acetolactate synthase I/II/III large subunit: ilvB; acetolactate synthase I/III small subunit: ilvN; acetolactate synthase II small subunit: BZ19_3603.
7. (S)-2-Aceto-2-hydroxybutanoate <=> (R)-3-Hydroxy-3-methyl-2-oxopentanoate (R05069, EC 1.1.1.86). Catalysed by ketol-acid reductoisomerase: ilvC.
8. (R)-3-Hydroxy-3-methyl-2-oxopentanoate <=> (R)-2,3-Dihydroxy-3-methylpentanoate. (R)-2,3-Dihydroxy-3-methylpentanoate + NADP+ <=> (R)-3-Hydroxy-3-methyl-2-oxopentanoate + NADPH + H+ (R05068, EC 1.1.1.86). Catalysed by ketol-acid reductoisomerase: ilvC.
9. (R)-2,3-Dihydroxy-3-methylpentanoate => (S)-3-Methyl-2-oxopentanoic acid. (R)-2,3-Dihydroxy-3-methylpentanoate <=> (S)-3-Methyl-2-oxopentanoic acid + H2O (R05070, EC 4.2.1.9). Catalysed by dihydroxy-acid dehydratase: ilvD.
10. (S)-3-Methyl-2-oxopentanoic acid => L-Isoleucine. L-Isoleucine + 2-Oxoglutarate <=> (S)-3-Methyl-2-oxopentanoic acid + L-Glutamate (R02199, EC 2.6.1.42). Catalysed by branched-chain amino acid aminotransferase: ilvE.

Reaction sequence 2
1. 3-Methyl-2-oxobutanoic acid + Acetyl-CoA => alpha-Isopropylmalate. alpha-Isopropylmalate + CoA <=> Acetyl-CoA + 3-Methyl-2-oxobutanoic acid + H2O (R01213, EC 2.3.3.13). Catalysed by 2-isopropylmalate synthase: leuA (BZ19_24).
2. alpha-Isopropylmalate <=> (2R,3S)-3-Isopropylmalate. alpha-Isopropylmalate <=> 2-Isopropylmaleate + H2O (R03968, EC 4.2.1.33). Catalysed by 3-isopropylmalate/(R)-2-methylmalate dehydratase large subunit: leuC (BZ19_22); 3-isopropylmalate/(R)-2-methylmalate dehydratase small subunit: leuD (BZ19_21). Then: (2R,3S)-3-Isopropylmalate <=> 2-Isopropylmaleate + H2O (R04001, EC 4.2.1.33). Catalysed by 3-isopropylmalate/(R)-2-methylmalate dehydratase large subunit: leuC; 3-isopropylmalate/(R)-2-methylmalate dehydratase small subunit: leuD.
3. (2R,3S)-3-Isopropylmalate => 4-Methyl-2-oxopentanoate. (2R,3S)-3-Isopropylmalate + NAD+ <=> (2S)-2-Isopropyl-3-oxosuccinate + NADH + H+ (R04426, EC 1.1.1.85). Catalysed by 3-isopropylmalate dehydrogenase: leuB (BZ19_23). Then: 4-Methyl-2-oxopentanoate + CO2 <=> (2S)-2-Isopropyl-3-oxosuccinate (R01652). Non-enzymatic.

Reaction sequence 3 (genes listed for only part of it)
1. Pyruvate => (R)-2-Methylmalate. Reaction R07399. No gene is listed for this step.
2. (R)-2-Methylmalate => 2-Methylmaleate. (R)-2-Methylmalate <=> 2-Methylmaleate + H2O (R03896, EC 4.2.1.35). Catalysed by 3-isopropylmalate/(R)-2-methylmalate dehydratase large subunit: leuC; 3-isopropylmalate/(R)-2-methylmalate dehydratase small subunit: leuD.
3. 2-Methylmaleate => D-erythro-3-Methylmalate. 2-Methylmaleate + H2O <=> D-erythro-3-Methylmalate (R03898, EC 4.2.1.35). Catalysed by 3-isopropylmalate/(R)-2-methylmalate dehydratase large subunit: leuC; 3-isopropylmalate/(R)-2-methylmalate dehydratase small subunit: leuD.
4. D-erythro-3-Methylmalate => 2-Oxobutanoate. 2-Oxobutanoate + CO2 + NADH + H+ <=> D-erythro-3-Methylmalate + NAD+ (R00994, EC 1.1.1.85). Catalysed by 3-isopropylmalate dehydrogenase: leuB.

Further reactions
L-Threonine => 2-Oxobutanoate. L-Threonine <=> 2-Oxobutanoate + Ammonia (R00996, EC 4.3.1.19). Catalysed by threonine dehydratase: BZ19_3408, ilvA (BZ19_3606).
3-Methyl-2-oxobutanoic acid <=> L-Valine. L-Valine + Pyruvate <=> 3-Methyl-2-oxobutanoic acid + L-Alanine (R01215, EC 2.6.1.66). Catalysed by valine--pyruvate aminotransferase: BZ19_3401; alanine-synthesizing transaminase: BZ19_1950.
L-Leucine <=> 4-Methyl-2-oxopentanoate. L-Leucine + 2-Oxoglutarate <=> 4-Methyl-2-oxopentanoate + L-Glutamate (R01090, EC 2.6.1.42). Catalysed by branched-chain amino acid aminotransferase: ilvE.

This pathway is Valine, leucine and isoleucine biosynthesis - Yersinia pseudotuberculosis PA3606.
KEGG pathway ypf00290
Class: Metabolism > Amino acid metabolism

Modules complete in this genome
Valine/isoleucine biosynthesis, pyruvate => valine / 2-oxobutanoate => isoleucine (M00019)
Isoleucine biosynthesis, threonine => 2-oxobutanoate => isoleucine (M00570)
Leucine biosynthesis, 2-oxoisovalerate => 2-oxoisocaproate (M00432)
